Dioxin degradation in Flavobacterium columnare (strain ATCC 49512 / CIP 103533 / TG 44/87)
Subsystem of Path2Models BMID000000141360, a genome-scale metabolic model of Flavobacterium columnare (strain ATCC 49512 / CIP 103533 / TG 44/87). It holds 2 reactions and 3 genes.
The model assigns no subsystems; reactions are grouped by the KEGG pathway of their KEGG reaction, so a group may be only a fragment of its pathway. Arrows are two-way because the pipeline did not curate directions.

1. 4-Oxalocrotonate carboxy-lyase, EC 4.1.1.77
   H(+) + (3E)-2-oxohex-3-enedioate <-> CO(2) + 2-Hydroxy-2,4-pentadienoate  (intracellular)
   KEGG R02602

2. acetaldehyde:NAD+ oxidoreductase (CoA-acetylating), EC 1.2.1.10
   H(+) + NADH(2-) + acetyl-CoA(4-) <-> CoA + acetaldehyde + NAD(+)  (intracellular)
   Genes: MetaCyc_GHZN_286_MONOMER or MetaCyc_GHZN_2186_MONOMER or MetaCyc_GHZN_2651_MONOMER
   KEGG R00228